One subsystem of AGORA2 Streptococcus mutans TCI 138, a genome-scale metabolic model of Streptococcus mutans TCI 138, version 2.01: 6 reactions and 10 genes.

1. D-Glutamate hydro-lyase (cyclizing)
   D-Glutamate <-> 5-Oxo-D-proline + Water  (cytosol)
   Genes: K77_RS0103320 or pheA

2. glutamate racemase, EC 5.1.1.3
   D-Glutamate <-> L-glutamate  (cytosol)
   Genes: K77_RS0107325 or racE

3. ATP:L-glutamate 1-phosphotransferase
   ATP + L-glutamate + proton <-> ADP + L-Glutamyl 1-phosphate  (cytosol)
   Genes: K77_RS0101500 or WP_002262488.1

4. Glutamine Synthetase, EC 6.3.1.2
   ATP + L-glutamate + Ammonium -> ADP + L-glutamine + proton + hydrogenphosphate  (cytosol)
   Genes: K77_RS0101515

5. L-Glutamate:NADP+ oxidoreductase (transaminating), EC 1.4.1.13
   2 L-glutamate + Nicotinamide adenine dinucleotide phosphate <-> 2-Oxoglutarate + L-glutamine + proton + Nicotinamide adenine dinucleotide phosphate - reduced  (cytosol)
   Genes: (K77_RS0101520 or K77_RS0101525) and unknown gene

6. glutamate dehydrogenase (NADP), EC 1.4.1.4
   L-glutamate + Water + Nicotinamide adenine dinucleotide phosphate <-> 2-Oxoglutarate + proton + Nicotinamide adenine dinucleotide phosphate - reduced + Ammonium  (cytosol)
   Genes: K77_RS0103860

Subsystem: Glutamate metabolism